Pyruvate metabolism in Saccharomyces cerevisiae S288C
Subsystem of The Consensus Genome-Scale Metabolic Model of Yeast (hongzhonglu/digital_cell_course), a genome-scale metabolic model of Saccharomyces cerevisiae S288C. It holds 14 reactions and 16 genes.

1. acetyl-CoA synthetase, EC 6.2.1.1
   acetate + ATP + CoA -> acetyl-CoA + AMP + diphosphate  (cytoplasm)
   Genes: ACS1 [YAL054C] or ACS2 [YLR153C]
   Evidence: PMID 8910545

2. acetyl-CoA synthetase nuclear, EC 6.2.1.1
   acetate + ATP + CoA -> acetyl-CoA + AMP + diphosphate  (nucleus)
   Genes: ACS2 [YLR153C]
   Evidence: PMID 16857587

3. homocitrate synthase, EC 2.3.3.14
   2-oxoglutarate + acetyl-CoA + H2O -> CoA + H+ + homocitrate  (nucleus)
   Genes: LYS21 [YDL131W] or LYS20 [YDL182W]
   Note: MetaNetX ID curated (PR #220)

4. aldehyde dehydrogenase (acetylaldehyde, NADP), EC 1.2.1.5
   acetaldehyde + H2O + NADP(+) -> acetate + 2 H+ + NADPH  (mitochondrion)
   Genes: ALD5 [YER073W] or ALD4 [YOR374W]
   Evidence: PMID 15256563

5. L-lactaldehyde:NADP+ 1-oxidoreductase, EC 1.1.1.-, 1.1.1.21, 1.1.1.265, 1.1.1.283
   H+ + methylglyoxal + NADPH -> (S)-lactaldehyde + NADP(+)  (cytoplasm)
   Genes: GRE3 [YHR104W] or GRE2 [YOL151W]
   Evidence: PMID 12722185

6. lactaldehyde dehydrogenase
   (S)-lactaldehyde + H2O + NAD -> (S)-lactate + 2 H+ + NADH  (cytoplasm)
   Genes: GRE2 [YOL151W]
   Evidence: PMID 3908097

7. malic enzyme (NAD), EC 1.1.1.38
   (S)-malate + NAD -> CO2 + NADH + pyruvate  (mitochondrion)
   Genes: MAE1 [YKL029C]
   Evidence: PMID 9603875, 15491864, 22851014

8. (R)-2-hydroxyglutarate:pyruvate oxidoreductase, EC 1.1.99.40
   pyruvate + 2-hydroxyglutarate -> (R)-lactate + 2-oxoglutarate  (mitochondrion)
   Genes: DLD2 [YDL178W] or DLD3 [YEL071W]

9. homocitrate synthase, EC 2.3.3.14
   2-oxoglutarate + acetyl-CoA + H2O -> CoA + H+ + homocitrate  (mitochondrion)
   Genes: LYS21 [YDL131W] or LYS20 [YDL182W]
   Note: MetaNetX ID curated (PR #220)

10. malic enzyme (NADP), EC 1.1.1.38
   (S)-malate + NADP(+) -> CO2 + NADPH + pyruvate  (mitochondrion)
   Genes: MAE1 [YKL029C]
   Evidence: PMID 9603875, 15491864, 22851014

11. hydroxyacylglutathione hydrolase, EC 3.1.2.6
   (R)-S-lactoylglutathione + H2O -> (R)-lactate + glutathione + H+  (cytoplasm)
   Genes: GLO2 [YDR272W]

12. lactoylglutathione lyase, EC 4.4.1.5
   glutathione + methylglyoxal -> (R)-S-lactoylglutathione  (cytoplasm)
   Genes: GLO1 [YML004C]

13. pyruvate carboxylase, EC 6.4.1.1
   ATP + bicarbonate + pyruvate -> ADP + H+ + oxaloacetate + phosphate  (cytoplasm)
   Genes: PYC2 [YBR218C] or PYC1 [YGL062W]

14. oxaloacetate carboxy-lyase (pyruvate-forming), EC 4.1.3.17, 4.1.1.3
   H+ + oxaloacetate -> CO2 + pyruvate  (cytoplasm)
   Genes: YER010C
   Note: added after new annotation (PR #142)